Pentose and glucuronate interconversions in Homo sapiens
Subsystem of blankName (QuantitativeBiology/ai-hackathon-humangem), a genome-scale metabolic model of Homo sapiens. It holds 16 reactions and 14 genes.

1. xylitol:NADP+ oxidoreductase (MAR04592), EC 1.1.1.21
   D-xylose + H+ + NADPH ⇌ NADP+ + xylitol  (cytosol)
   Genes: AKR1B1 or AKR1B10
   Rhea 27448, 27445; KEGG R01431; MetaNetX MNXR105261

2. xylitol:NAD oxidoreductase (MAR04591), EC 1.1.1.15
   NAD+ + xylitol → H+ + L-xylulose + NADH  (cytosol)
   Genes: PECR or MECR
   Evidence: PMID 13373783
   KEGG R05831; MetaNetX MNXR105262

3. Xylitol:NADP+ 4-oxidoreductase (L-xylulose-forming) (MAR04590), EC 1.1.1.10
   H+ + L-xylulose + NADPH → NADP+ + xylitol  (cytosol)
   Genes: DCXR
   Evidence: PMID 28341, 4397414, 6821187
   Rhea 17027, 17025; KEGG R01904; MetaNetX MNXR105265

4. xylitol:NAD+ 2-oxidoreductase (D-xylulose-forming) (MAR04593), EC 1.1.1.9
   NAD+ + xylitol → D-xylulose + H+ + NADH  (cytosol)
   Genes: SORD
   Rhea 20434, 20433; KEGG R01896; MetaNetX MNXR105262

5. ATP:D-xylulose 5-phosphotransferase (MAR04595), EC 2.7.1.17
   ADP + D-xylulose-5-phosphate + H+ ⇌ ATP + D-xylulose  (cytosol)
   Genes: XYLB
   Rhea 10964; KEGG R01639; MetaNetX MNXR105255

6. L-arabinitol:NAD+ 4-oxidoreductase (L-xylulose-forming) (MAR08342)
   H+ + L-xylulose + NADH ⇌ L-arabitol + NAD+  (cytosol)
   Rhea 16381; KEGG R01903; MetaNetX MNXR95187

7. 3-Dehydro-L-gulonate carboxy-lyase (MAR08353)
   3-dehydro-L-gulonate + H+ ⇌ CO2 + L-xylulose  (cytosol)
   Rhea 11087, 11084; KEGG R01905; MetaNetX MNXR97362

8. D-xylose:NADP+ 1-oxidoreductase (MAR04594), EC 1.1.1.179
   D-xylose + NADP+ → D-xylonolactone + H+ + NADPH  (cytosol)
   Genes: DHDH
   Rhea 22000; KEGG R01430; MetaNetX MNXR105257

9. L-Arabitol:NADP+ 1-oxidoreductase (MAR08341), EC 1.1.1.21, 1.1.1.2
   H+ + L-arabinose + NADPH → L-arabitol + NADP+  (cytosol)
   Genes: AKR7A2 or AKR1B1 or AKR1A1
   Rhea 25229; KEGG R01759; MetaNetX MNXR95911

10. L-gulonate:NADP+ 6-oxidoreductase (MAR08344)
   glucuronate + H+ + NADPH ⇌ L-gulonate + NADP+  (endoplasmic reticulum)
   Genes: AKR1A1
   Rhea 14909; KEGG R01481; MetaNetX MNXR100472

11. L-Gulonate:NAD+ 3-oxidoreductase (MAR08352)
   3-dehydro-L-gulonate + H+ + NADH ⇌ L-gulonate + NAD+  (cytosol)
   Genes: CRYL1
   Rhea 12892, 12889; KEGG R02640; MetaNetX MNXR100471

12. L-gulonate:NADP+ 6-oxidoreductase (MAR06537), EC 1.1.1.2
   glucuronate + H+ + NADPH ⇌ L-gulonate + NADP+  (cytosol)
   Genes: AKR1A1
   Evidence: PMID 1748675
   Rhea 14909; KEGG R01481; MetaNetX MNXR100472

13. ATP:D-ribulose 5-phosphotransferase (MAR08726)
   ATP + D-ribulose → ADP + H+ + ribulose-5-phosphate  (cytosol)
   Genes: RBKS
   Rhea 17601; KEGG R01526; MetaNetX MNXR103432

14. MAR08727, EC 2.4.1.117
   H2O + UDP-glucuronate → D-glucuronate 1-phosphate + 2 H+ + UMP  (cytosol)
   Genes: ALG5
   MetaNetX MNXR105055

15. MAR08728
   D-glucuronate 1-phosphate + H2O → glucuronate + Pi  (cytosol)
   MetaNetX MNXR100480

16. UDP-glucuronate glucuronohydrolase (MAR08729), EC 4.1.1.35
   H2O + UDP-glucuronate → glucuronate + H+ + UDP  (cytosol)
   Genes: UXS1
   Rhea 26073; KEGG R08615; MetaNetX MNXR105069

Genes: DCXR, PECR, MECR, AKR1B1, AKR1B10, SORD, DHDH, XYLB, AKR7A2, AKR1A1, CRYL1, RBKS, ALG5, UXS1